# Cardiolipin Biosynthesis CL(i-13:0/i-16:0/a-25:0/a-13:0) (SMP0058278, PW059203)

Organism: Homo sapiens
Category: Disease

## Summary
Cardiolipin (CL) is an important component of the inner mitochondrial membrane where it constitutes about 20% of the total lipid composition. It is essential for the optimal function of numerous enzymes that are involved in mitochondrial energy metabolism. (Wikipedia) Cardiolipin biosynthesis occurs mainly in the mitochondria, but there also exists an alternative synthesis route for CDP-diacylglycerol that takes place in the endoplasmic reticulum. This second route may supplement this pathway. All membrane-localized enzymes are coloured dark green in the image. First, dihydroxyacetone phosphate (or glycerone phosphate) from glycolysis is used by the cytosolic enzyme glycerol-3-phosphate dehydrogenase [NAD(+)] to synthesize sn-glycerol 3-phosphate. Second, the mitochondrial outer membrane enzyme glycerol-3-phosphate acyltransferase esterifies an acyl-group to the sn-1 position of sn-glycerol 3-phosphate to form 1-acyl-sn-glycerol 3-phosphate (lysophosphatidic acid or LPA). Third, the enzyme 1-acyl-sn-glycerol-3-phosphate acyltransferase converts LPA into phosphatidic acid (PA or 1,2-diacyl-sn-glycerol 3-phosphate) by esterifying an acyl-group to the sn-2 position of the glycerol backbone. PA is then transferred to the inner mitochondrial membrane to continue cardiolipin synthesis. Fourth, magnesium-dependent phosphatidate cytidylyltransferase catalyzes the conversion of PA into CDP-diacylglycerol. Fifth, CDP-diacylglycerol--glycerol-3-phosphate 3-phosphatidyltransferase synthesizes phosphatidylglycerophosphate (PGP). Sixth, phosphatidylglycerophosphatase and protein-tyrosine phosphatase dephosphorylates PGP to form phosphatidylglycerol (PG). Last, cardiolipin synthase catalyzes the synthesis of cardiolipin by transferring a phosphatidyl group from a second CDP-diacylglycerol to PG. It requires a divalent metal cation cofactor. Newly synthesized cardiolipins undergo remodeling, a process carried out by the enzyme tafazzin. A mutated tafazzin gene disrupts this post-synthetic remodeling and causes Barth syndrome (BTHS), an X-linked human disease (PMID: 16973164). BTHS patients seem to lack acyl specificity and consequently, many potential cardiolipin species can exist (PMID: 16226238).

## Proteins
Phosphatidate cytidylyltransferase 2 (CDS2, O95674); Cardiolipin synthase (CRLS1, Q9UJA2); CDP-diacylglycerol--glycerol-3-phosphate 3-phosphatidyltransferase, mitochondrial (PGS1, Q32NB8); Glycerol-3-phosphate acyltransferase 1, mitochondrial (GPAM, Q9HCL2); Glycerol-3-phosphate dehydrogenase [NAD(+)], cytoplasmic (GPD1, P21695); Phosphatidylglycerophosphatase and protein-tyrosine phosphatase 1 (PTPMT1, Q8WUK0); 1-acyl-sn-glycerol-3-phosphate acyltransferase epsilon (AGPAT5, Q9NUQ2)

## Metabolites
CDP-DG(a-25:0/a-13:0); CDP-DG(i-13:0/i-16:0); CL(i-13:0/i-16:0/a-25:0/a-13:0); Coenzyme A; Cytidine monophosphate; Cytidine triphosphate; Dihydroxyacetone phosphate; Glycerol 3-phosphate; Hydrogen Ion; Isohexadecanoyl-CoA; Isotridecanoyl-CoA; LPA(i-13:0/0:0); NAD; NADH; PA(i-13:0/i-16:0); PG(i-13:0/i-16:0); PGP(i-13:0/i-16:0); Phosphate; Pyrophosphate; Water

## Steps
1. NADH + Dihydroxyacetone phosphate + Hydrogen Ion => NAD + Glycerol 3-phosphate; enzyme: Glycerol-3-phosphate dehydrogenase [NAD(+)], cytoplasmic (GPD1)
2. Isotridecanoyl-CoA + Glycerol 3-phosphate => Coenzyme A + LPA(i-13:0/0:0); enzyme: Glycerol-3-phosphate acyltransferase 1, mitochondrial (GPAM)
3. LPA(i-13:0/0:0) + Isohexadecanoyl-CoA => Coenzyme A + PA(i-13:0/i-16:0); enzyme: 1-acyl-sn-glycerol-3-phosphate acyltransferase epsilon (AGPAT5)
4. PA(i-13:0/i-16:0) + Cytidine triphosphate => CDP-DG(i-13:0/i-16:0) + Pyrophosphate; enzyme: Phosphatidate cytidylyltransferase 2 (CDS2); EC 2.7.7.41
5. CDP-DG(i-13:0/i-16:0) + Glycerol 3-phosphate => Cytidine monophosphate + PGP(i-13:0/i-16:0); enzyme: CDP-diacylglycerol--glycerol-3-phosphate 3-phosphatidyltransferase, mitochondrial (PGS1); EC 2.7.8.5
6. Water + PGP(i-13:0/i-16:0) => PG(i-13:0/i-16:0) + Phosphate; enzyme: Phosphatidylglycerophosphatase and protein-tyrosine phosphatase 1 (PTPMT1)
7. PG(i-13:0/i-16:0) + CDP-DG(a-25:0/a-13:0) => Cytidine monophosphate + CL(i-13:0/i-16:0/a-25:0/a-13:0); enzyme: Cardiolipin synthase (CRLS1)

## Linked pathways
Glycolysis via Dihydroxyacetone phosphate

## References
PMID 16678169, PMID 21173190, PMID 22409430, PMID 18238778, PMID 16460752, PMID 24549054, PMID 7772607, PMID 14702039, PMID 17974005